Phenylalanine, tyrosine and tryptophan biosynthesis in Neisseria meningitidis serogroup B (strain alpha710)
Subsystem of Path2Models BMID000000142328, a genome-scale metabolic model of Neisseria meningitidis serogroup B (strain alpha710). It holds 31 reactions and 18 genes.
The model assigns no subsystems; reactions are grouped by the KEGG pathway of their KEGG reaction, so a group may be only a fragment of its pathway. Arrows are two-way because the pipeline did not curate directions.

1. L-serine hydro-lyase [adding 1-C-(indol-3-yl)glycerol 3-phosphate; L-tryptophan and glyceraldehyde-3-phosphate-forming] (MNXR5139_i), EC 4.2.1.20
   H2O + D-glyceraldehyde 3-phosphate + L-tryptophan zwitterion <=> L-serine + (1S,2R)-1-C-(indol-3-yl)glycerol 3-phosphate(2-)  (intracellular)
   Genes: NMBB_0758 or NMBB_0785

2. (1S,2R)-1-C-(indol-3-yl)glycerol 3-phosphate D-glyceraldehyde-3-phosphate-lyase (MNXR5141_i), EC 4.1.2.8, 4.2.1.20
   indole + D-glyceraldehyde 3-phosphate <=> (1S,2R)-1-C-(indol-3-yl)glycerol 3-phosphate(2-)  (intracellular)
   Genes: NMBB_0758

3. 1-(2-Carboxyphenylamino)-1-deoxy-D-ribulose-5-phosphate carboxy-lyase(cyclizing) (MNXR3091_i), EC 4.1.1.48
   H(+) + 1-(2-carboxylatophenylamino)-1-deoxy-D-ribulose 5-phosphate(3-) <=> CO(2) + H2O + (1S,2R)-1-C-(indol-3-yl)glycerol 3-phosphate(2-)  (intracellular)
   Genes: NMBB_0300

4. prephenate hydro-lyase (decarboxylating; phenylpyruvate-forming) (MNXR4404_i), EC 1.3.1.12, 4.2.1.51, 4.2.1.91
   H(+) + prephenate <=> CO(2) + H2O + keto-phenylpyruvate  (intracellular)
   Genes: NMBB_0494

5. L-arogenate hydro-lyase (decarboxylating; L-phenylalanine-forming) (MNXR8552_i), EC 4.2.1.51, 4.2.1.91
   H(+) + L-arogenate(1-) <=> CO(2) + H2O + L-phenylalanine  (intracellular)
   Genes: NMBB_0494

6. Prephenate:NAD+ oxidoreductase(decarboxylating) (MNXR4402_i), EC 1.3.1.12, 1.3.1.43, 1.3.1.52
   prephenate + NAD(+) <=> NADH(2-) + CO(2) + 3-(4-hydroxyphenyl)pyruvate  (intracellular)
   Genes: NMBB_0484

7. L-tyrosine:2-oxoglutarate aminotransferase (MNXR32524_i), EC 2.6.1.1, 2.6.1.5, 2.6.1.57, 2.6.1.9
   2-oxoglutarate + L-tyrosine zwitterion <=> 3-(4-hydroxyphenyl)pyruvate + L-glutamate  (intracellular)
   Genes: NMBB_1812 or NMBB_1930

8. Prephenate:NADP+ oxidoreductase(decarboxylating) (MNXR4403_i), EC 1.3.1.13, 1.3.1.43
   CO(2) + 3-(4-hydroxyphenyl)pyruvate + NADPH <=> NADP(+) + prephenate  (intracellular)
   Genes: NMBB_0484

9. Shikimate:NADP+ 3-oxidoreductase (MNXR55917_i), EC 1.1.1.25, 1.1.1.282
   H(+) + NADPH + 3-Dehydroshikimate <=> NADP(+) + shikimate  (intracellular)
   Genes: NMBB_0400

10. ATP:shikimate 3-phosphotransferase (MNXR4842_i), EC 2.7.1.71
   H(+) + 3-phosphoshikimate + ADP <=> ATP + shikimate  (intracellular)
   Genes: NMBB_2065

11. Shikimate:pyrroloquinoline-quinone 3-oxidoreductase (MNXR59365_i), EC 1.1.5.8, 1.1.99.25
   3-Dehydroshikimate + pyrroloquinoline quinol(3-) <=> pyrroloquinoline quinone + shikimate  (intracellular)
   Genes: NMBB_0400

12. shikimate:NAD+ 3-oxidoreductase (MNXR56274_i), EC 1.1.1.-, 1.1.1.25, 1.1.1.282
   H(+) + NADH(2-) + 3-Dehydroshikimate <=> shikimate + NAD(+)  (intracellular)
   Genes: NMBB_0400

13. L-phenylalanine:NAD+ oxidoreductase (deaminating) (MNXR7121_i), EC 1.4.1.20, 1.4.1.9
   H2O + NAD(+) + L-phenylalanine <=> H(+) + NADH(2-) + NH4(+) + keto-phenylpyruvate  (intracellular)
   Genes: NMBB_1812 or NMBB_1930

14. chorismate pyruvate-lyase (amino-accepting; anthranilate-forming) (MNXR729_i), EC 4.1.3.27
   H(+) + anthranilate + H2O + pyruvate <=> NH4(+) + chorismate(2-)  (intracellular)
   Genes: NMBB_1179 or NMBB_1658

15. 5-O-(1-Carboxyvinyl)-3-phosphoshikimate phosphate-lyase (chorismate-forming) (MNXR1160_i), EC 4.2.3.5
   chorismate(2-) + phosphate <=> 5-O-(1-carboxylatovinyl)-3-phosphonatoshikimate  (intracellular)
   Genes: NMBB_1932

16. Phosphoenolpyruvate:3-phosphoshikimate 5-O-(1-carboxyvinyl)-transferase (MNXR4464_i), EC 2.5.1.19
   3-phosphoshikimate + phosphoenolpyruvate <=> 5-O-(1-carboxylatovinyl)-3-phosphonatoshikimate + phosphate  (intracellular)
   Genes: NMBB_1591

17. Chorismate pyruvate-lyase (amino-accepting) (MNXR32743_i), EC 4.1.3.27
   H(+) + anthranilate + pyruvate + L-glutamate <=> chorismate(2-) + L-glutamine zwitterion  (intracellular)
   Genes: NMBB_1179 or NMBB_1658

18. Chorismate pyruvatemutase (MNXR1159_i), EC 5.4.99.5
   chorismate(2-) <=> prephenate  (intracellular)
   Genes: NMBB_0494

19. L-arogenate:2-oxoglutarate aminotransferase (MNXR8691_i), EC 2.6.1.57, 2.6.1.78
   oxaloacetate + L-arogenate(1-) <=> L-aspartate(1-) + prephenate  (intracellular)
   Genes: NMBB_1930

20. L-arogenate:2-oxoglutarate aminotransferase (MNXR33976_i), EC 2.6.1.79
   2-oxoglutarate + L-arogenate(1-) <=> prephenate + L-glutamate  (intracellular)
   Genes: NMBB_1930

21. L-Phenylalanine:2-oxoglutarate aminotransferase (MNXR32168_i), EC 2.6.1.1, 2.6.1.24, 2.6.1.42, 2.6.1.5, 2.6.1.57, 2.6.1.58, 2.6.1.60, 2.6.1.7, 2.6.1.9
   2-oxoglutarate + L-phenylalanine <=> keto-phenylpyruvate + L-glutamate  (intracellular)
   Genes: NMBB_1930 or NMBB_1812

22. L-Phenylalanine:oxygen oxidoreductase (deaminating) (MNXR10200_i), EC 1.4.3.2
   H2O + dioxygen + L-phenylalanine <=> NH4(+) + keto-phenylpyruvate + hydrogen peroxide  (intracellular)
   Genes: NMBB_1812 or NMBB_1930

23. L-Tyrosine:oxygen oxidoreductase (deaminating) (MNXR14134_i), EC 1.4.3.2
   H(+) + H2O + dioxygen + L-tyrosine zwitterion <=> H(+) + NH4(+) + 3-(4-hydroxyphenyl)pyruvate + hydrogen peroxide  (intracellular)
   Genes: NMBB_1812 or NMBB_1930

24. L-tyrosine:pyruvate aminotransferase (MNXR18726_i), EC 2.6.1.58
   pyruvate + L-tyrosine zwitterion <=> 3-(4-hydroxyphenyl)pyruvate + L-alanine zwitterion  (intracellular)
   Genes: NMBB_1812 or NMBB_1930

25. L-phenylalanine:pyruvate aminotransferase (MNXR8072_i), EC 2.6.1.58
   pyruvate + L-phenylalanine <=> keto-phenylpyruvate + L-alanine zwitterion  (intracellular)
   Genes: NMBB_1812 or NMBB_1930

26. L-serine hydro-lyase (adding indole; L-tryptophan-forming) (MNXR5140_i), EC 4.2.1.122, 4.2.1.20
   H2O + L-tryptophan zwitterion <=> indole + L-serine  (intracellular)
   Genes: NMBB_0785 or NMBB_0758

27. Phosphoenolpyruvate:D-erythrose-4-phosphate C-(1-carboxyvinyl)transferase (phosphate hydrolysing, 2-carboxy-2-oxoethyl-forming) (MNXR1486_i), EC 2.5.1.54, 4.1.2.15
   H2O + D-erythrose 4-phosphate(2-) + phosphoenolpyruvate <=> 7-phospho-2-dehydro-3-deoxy-D-arabino-heptonate + phosphate  (intracellular)
   Genes: NMBB_0340

28. 2-Dehydro-3-deoxy-D-arabino-heptonate 7-phosphate phosphate-lyase (cyclyzing) (MNXR1594_i), EC 4.2.3.4, 4.6.1.3
   (-)-3-dehydroquinate + phosphate <=> 7-phospho-2-dehydro-3-deoxy-D-arabino-heptonate  (intracellular)
   Genes: NMBB_2066

29. N-(5-Phospho-D-ribosyl)anthranilate:pyrophosphate phosphoribosyl-transferase (MNXR55047_i), EC 2.4.2.18
   anthranilate + 5-phosphoribosyl diphosphate <=> diphosphate(3-) + N-(5-phosphonato-beta-D-ribosyl)anthranilate  (intracellular)
   Genes: NMBB_1656

30. N-(5-Phospho-beta-D-ribosyl)anthranilate ketol-isomerase (MNXR4422_i), EC 5.3.1.24
   N-(5-phosphonato-beta-D-ribosyl)anthranilate <=> 1-(2-carboxylatophenylamino)-1-deoxy-D-ribulose 5-phosphate(3-)  (intracellular)
   Genes: NMBB_0772

31. 3-Dehydroquinate hydro-lyase (MNXR55233_i), EC 4.2.1.10
   H2O + 3-Dehydroshikimate <=> (-)-3-dehydroquinate  (intracellular)
   Genes: NMBB_1606

Genes: NMBB_0758, NMBB_0785, NMBB_1812, NMBB_1930, NMBB_0340, NMBB_1932, NMBB_0300, NMBB_0772, NMBB_1656, NMBB_1179, NMBB_1658, NMBB_0494, NMBB_0484, NMBB_1591, NMBB_2065, NMBB_0400, NMBB_1606, NMBB_2066